Inorganic Sulfur Assimilation in Xylella fastidiosa 9a5c
Subsystem of Xylella fastidiosa 9a5c SEED model (ModelSEED/ProjectNotebooks), a genome-scale metabolic model of Xylella fastidiosa 9a5c. It holds 6 reactions and 7 genes.

1. ATP:sulfate adenylyltransferase, EC 2.7.7.4
   ATP + Sulfate + H+ <=> PPi + APS  (cytosol)
   Genes: peg.1496 and peg.1497

2. ATP:adenylylsulfate 3'-phosphotransferase, EC 2.7.1.25
   ATP + APS <=> ADP + 3-phosphoadenylylsulfate  (cytosol)
   Genes: peg.1497

3. adenosine 3',5'-bisphosphate,sulfite:oxidized-thioredoxin oxidoreductase, EC 1.8.4.8
   3-phosphoadenylylsulfate + trdrd => Adenosine 3-5-bisphosphate + Sulfite + trdox  (cytosol)
   Genes: peg.1493

4. Adenosine 3',5'-bisphosphate 3'(2')-phosphohydrolase, EC 3.1.3.7
   H2O + Adenosine 3-5-bisphosphate => Phosphate + AMP + H+  (cytosol)
   Genes: peg.187

5. hydrogen-sulfide:NADP+ oxidoreductase, EC 1.8.1.2
   3 NADPH + 4 H+ + Sulfite => 3 H2O + 3 NADP + H2S  (cytosol)
   Genes: peg.1494 and peg.1495

6. Ferredoxin:NADP+ oxidoreductase, EC 1.18.1.2
   NADP + H+ + Reducedferredoxin <=> NADPH + Oxidizedferredoxin  (cytosol)
   Genes: peg.1882

Genes: peg.1493, peg.1497, peg.1494, peg.1495, peg.1496, peg.1882, peg.187